ModelinRefCondition_gmp (SystemsBioinformatics/cbmpy): Exchange and demand reactions
Organism: an organism or community that the file does not name
61 reactions.

Boundary reactions, cytosol, both ways: DNA; Cyanophycin (multi-Larginyl-poli [L--aspartic acid]) polimer (n); Growing PHB granule; N1-(alpha-D-ribosyl)-5,6-dimethylbenzimidazole.
Boundary reactions, extracellular space, both ways: Phosphate; Fe3+; potassium; Sulfate; H2O; Cu2+; Fe2+; magnesium; Bicarbonate; O2; Sodium; Mn2+; Molybdate; Nitrate; nickel; Calcium; Co2+; H+; Zinc.
Boundary reactions, extracellular space, leaves the system: L-Alanine; L-Glutamate; L-Lysine; Glycine; Ammonium; L-Malate; Succinate; Spermidine; L-Histidine; Cyanate; H2; Pyruvate; L-Leucine; Acetate; Citrate; L-Serine; L-Glutamine; butane-2,3-diol; Putrescine; L-Arginine; D-Glucose; Fumarate; L-Proline; Ethanol; Urea; D-Fructose; CO2; Carbon monoxide; Sucrose; 2-Oxoglutarate; 2-(beta-D-Glucosyl)-sn-glycerol.
Boundary reactions, cytosol, leaves the system: GMP; Glycogen; 5-Methylthio-5-deoxy-D-ribulose 1-phosphate; PHB granule; DNA 5-methylcytosine; Cyanophycin (multi-Larginyl-poli [L--aspartic acid]) polimer (n+2).
Boundary reactions, extracellular space, enters the system: Photon.